Path2Models BMID000000142447: D-Glutamine and D-glutamate metabolism
Organism: Chlamydia trachomatis F/SW4
3 reactions and 3 genes.
The model assigns no subsystems; reactions are grouped by the KEGG pathway of their KEGG reaction, so a group may be only a fragment of its pathway. Arrows are two-way because the pipeline did not curate directions.

- H(+) + ADP + phosphate + UDP-N-acetylmuramoyl-L-alanyl-D-glutamate(4-) <-> UDP-N-acetylmuramoyl-L-alaninate(3-) + ATP + D-glutamate in the intracellular. UDP-N-acetylmuramoyl-L-alanine:D-glutamate ligase(ADP-forming) (EC 6.3.2.9), encoded by FSW4_7701 or MetaCyc_GJU4_807_MONOMER. KEGG R02783.
- L-glutamate <-> D-glutamate in the intracellular. glutamate racemase (EC 5.1.1.3), no gene assigned. KEGG R00260.
- H(+) + UDP-N-acetylmuramoyl-L-alaninate(3-) + ADP + phosphate <-> ATP + L-alanine zwitterion + UDP-N-acetyl-alpha-D-muramate in the intracellular. UDP-N-acetylmuramate:L-alanine ligase (ADP-forming) (EC 6.3.2.8), encoded by MetaCyc_GJU4_811_MONOMER. KEGG R03193.

Genes: FSW4_7701, MetaCyc_GJU4_807_MONOMER, MetaCyc_GJU4_811_MONOMER